One subsystem of Roseibacterium-elongatum (paromita98/RECONSTRUCTION-OF-GENOME-SCALE-METABOLIC-MODEL), a genome-scale metabolic model of Roseicyclus elongatus: 6 reactions and 3 genes.

1. (R)-3-Hydroxytetradecanoly-[acyl-carrier-protein]:UDP-N-acetyl-glucosamine 3-O-(3-hydroxytetradecanoyl)transferase, EC 2.3.1.129
   UDP-N-acetylglucosamine + HMA → UDP-3-O-(beta-hydroxymyristoyl)-N-acetylglucosamine + ACP  (cytosol)
   Genes: NZ_CP004372_1_2600964_2601746
   KEGG R04567; MetaNetX MNXR105028

2. UDP-3-O-[(3R)-3-hydroxymyristoyl]-N-acetylglucosamine amidohydrolase, EC 3.5.1.108
   H2O + UDP-3-O-(beta-hydroxymyristoyl)-N-acetylglucosamine ⇌ Acetate + UDP-3-O-(beta-hydroxymyristoyl)-D-glucosamine  (cytosol)
   Genes: NZ_CP004372_1_3288502_3287651
   KEGG R04587; MetaNetX MNXR105110

3. (3R)-3-hydroxymyristoyl-[acyl-carrier protein]:UDP-3-O-[(3R)-3-hydroxymyristoyl]-alpha-D-glucosamine N-acetyltransferase, EC 2.3.1.191
   UDP-3-O-(beta-hydroxymyristoyl)-D-glucosamine + HMA → H+ + UDP-2,3-bis(3-hydroxytetradecanoyl)glucosamine + ACP  (cytosol)
   KEGG R04550; MetaNetX MNXR105007

4. UDP-2,3-bis[(3R)-3-hydroxymyristoyl]-alpha-D-glucosamine 2,3-bis[(3R)-3-hydroxymyristoyl]-beta-D-glucosaminyl 1-phosphate phosphohydrolase, EC 3.6.1.54
   H2O + UDP-2,3-bis(3-hydroxytetradecanoyl)glucosamine → 2 H+ + UMP + Lipid X  (cytosol)
   KEGG R04549; MetaNetX MNXR105170

5. UDP-2,3-bis(3-hydroxytetradecanoyl)glucosamine:2,3-bis-(3-hydroxytetradecanoyl)-alpha-D-glucosaminyl-1-phosphate 2,3-bis(3-hydroxytetradecanoyl)-glucosaminyltransferase, EC 2.4.1.182
   UDP-2,3-bis(3-hydroxytetradecanoyl)glucosamine + Lipid X ⇌ UDP + Lipid A disaccharide  (cytosol)
   KEGG R04606; MetaNetX MNXR101119

6. ATP:2,3,2',3'-tetrakis(3-hydroxytetradecanoyl)-D-glucosaminyl-beta-D-1,6-glucosaminyl-alpha-phosphate 4-O'-phosphotransferase, EC 2.7.1.130
   ATP + Lipid A disaccharide → H+ + ADP + Lipid IV(A)  (cytosol)
   Genes: NZ_CP004372_1_840692_841669
   KEGG R04657; MetaNetX MNXR104762

Genes: NZ_CP004372_1_3288502_3287651, NZ_CP004372_1_840692_841669, NZ_CP004372_1_2600964_2601746

Subsystem: lipid IVA biosynthesis (P. gingivalis)